Lactobacillus odoratitofui DSM 19909 = JCM 15043 (Tjmoutinho/Lactobacillus): Ether lipid metabolism
Organism: Secundilactobacillus odoratitofui DSM 19909 = JCM 15043
4 reactions and 2 genes.
The model file names no subsystems; reactions are grouped by the subsystem or pathway that their identifiers have in BiGG, VMH, KEGG or MetaCyc, so a group may be only a fragment of its pathway.

- CDPcholine + 1-Alkyl-2-acylglycerol <-> CMP + H+ + 1-Radyl-2-acyl-sn-glycero-3-phosphocholine in the cytosol. rxn07266 (EC 2.7.8.2), encoded by 1423776_._4_._peg_._1155.
- CMP + 2 H+ + Plasmenylethanolamine <-> CDPethanolamine + 1-Alkenyl-2-acylglycerol in the cytosol. rxn07261 (EC 2.7.8.1), encoded by 1423776_._4_._peg_._1301.
- CDPethanolamine + 1-Alkyl-2-acylglycerol <-> CMP + 2 H+ + 1-Alkyl-2-acylglycerophosphoethanolamine in the cytosol. CDPethanolamine:1-alkyl-2-acylglycerol ethanolaminephosphotransferase (EC 2.7.8.1), encoded by 1423776_._4_._peg_._1301.
- CDPcholine + 1-Alkyl-2-acetyl-sn-glycerol <-> CMP + H+ + 2-Acetyl-1-alkyl-sn-glycero-3-phosphocholine in the cytosol. CDP-choline:1-alkyl-2-acetylglycerol cholinephosphotransferase (EC 2.7.8.2), encoded by 1423776_._4_._peg_._1155.